AGORA2 Dorea longicatena DSM 13814, a genome-scale metabolic model of Dorea longicatena DSM 13814: subsystems with one or two reactions

1. Acetyl Coenzyme A Acp Transacylase, EC 2.3.1.38
   acyl carrier protein + Acetyl-CoA ⇌ Acetyl-ACP + CoA  (cytosol)
   Genes: 411462.6.peg.2012 and 411462.6.peg.2017
2. Malonyl Coenzyme A-Acp Transacylase, EC 2.3.1.85
   acyl carrier protein + Malonyl-CoA ⇌ CoA + Malonyl-[acyl-carrier protein]  (cytosol)
   Genes: 411462.6.peg.2015
Subsystem: Fatty acid oxidation

1. Alanyl Aminopeptidase (Cys-Gly), EC 3.4.11.1, 3.4.11.2, 3.4.11.23, 3.4.13.-, 3.4.13.18
   L-cysteinylglycine + H2O → L-cysteine + Glycine  (cytosol)
   Genes: 411462.6.peg.104 or 411462.6.peg.1258 or 411462.6.peg.1331 or 411462.6.peg.1936 or 411462.6.peg.417 or 411462.6.peg.911
Subsystem: Glutathione metabolism

1. 4-carboxymuconolactone decarboxylase, EC 4.1.1.44
   2-Carboxy-2,5-dihydro-5-oxofuran-2-acetate + H+ → 5-Oxo-4,5-dihydrofuran-2-acetate + CO2  (cytosol)
   Genes: 411462.6.peg.2064 or (411462.6.peg.2125 and 411462.6.peg.2126 and 411462.6.peg.2127) or 411462.6.peg.2674 or 411462.6.peg.836
Subsystem: Benzoate degradation

1. Coproporphyrinogen Oxidase (O2 Required), EC 1.3.3.3
   Coproporphyrinogen III + 2 H+ + O2 → 2 CO2 + 2 H2O + Protoporphyrinogen IX  (cytosol)
   Genes: 411462.6.peg.2719
Subsystem: Heme synthesis

1. Glucose-1-Phosphate Thymidylyltransferase, EC 2.7.7.24
   dTTP + D-Glucose 1-phosphate + H+ → dTDP-glucose(2-) + Diphosphate  (cytosol)
   Genes: 411462.6.peg.2368
2. DTDPglucose 4, 6-Dehydratase, EC 4.2.1.46
   dTDP-glucose(2-) → dTDP-4-dehydro-6-deoxy-alpha-D-glucose(2-) + H2O  (cytosol)
   Genes: 411462.6.peg.2367
Subsystem: Nucleotide sugar metabolism

1. B-galactosidase (Lactulose)
   H2O + Lactulose → D-Fructose + D-Galactose  (cytosol)
   Genes: 411462.6.1573_13.peg or 411462.6.1574_14.peg or 411462.6.165_12.peg
Subsystem: Heparan sulfate degradation

1. Glutamyl-tRNA synthetase, EC 6.1.1.17
   ATP + L-glutamate + tRNA (Glu) → AMP + L-Glutamyl-tRNA(Glu) + Diphosphate  (cytosol)
   Genes: 411462.6.peg.669
Subsystem: tRNA Charging

1. Betaine reductase, EC 1.21.4.4
   glycine betaine + 2 H+ + NADH + phosphate → Acetyl phosphate + H2O + NAD+ + trimethylamine  (cytosol)
2. Glycine reductase, EC 1.21.4.2
   Glycine + 2 H+ + NADH + phosphate → Acetyl phosphate + H2O + NAD+ + Ammonium  (cytosol)
Subsystem: Stickland reaction

1. GTP Cyclohydrolase I, EC 3.5.4.16
   GTP + H2O → 7,8-dihydroneopterin 3-triphosphate(4-) + Formate + H+  (cytosol)
   Genes: 411462.6.1853_1.peg
Subsystem: Tetrahydrobiopterin metabolism

1. Isopentenyl-Diphosphate D-Isomerase, EC 5.3.3.2
   Isopentenyl diphosphate ⇌ Dimethylallyl diphosphate  (cytosol)
   Genes: 411462.6.peg.412
Subsystem: Squalene and cholesterol synthesis

1. Nitrogenase, EC 1.19.6.1
   16 ATP + 8 Reduced ferredoxin + 16 H2O + 2 Nitrogen → 16 ADP + 8 Oxidized ferredoxin + 2 Hydrogen + 12 H+ + 4 Ammonium + 16 phosphate  (cytosol)
   Genes: 411462.6.peg.86
Subsystem: Nitrogen metabolism

1. Inorganic Diphosphatase, EC 3.6.1.1
   H2O + Diphosphate → H+ + 2 phosphate  (cytosol)
   Genes: 411462.6.peg.924
Subsystem: Oxidative phosphorylation

1. RE1944, EC 2.3.1.65
   ATP + Lipoate ⇌ lipoyl-AMP(1-) + Diphosphate  (cytosol)
   Genes: 411462.6.peg.2628
Subsystem: Lipoate metabolism

1. Selenophosphate Synthase, EC 2.7.9.3
   ATP + H2O + Selenide → AMP + phosphate + Selenophosphate  (cytosol)
   Genes: 411462.6.peg.1214
Subsystem: Selenoamino acid metabolism

1. 2-succinyl-5-enolpyruvyl-6-hydroxy-3-cyclohexene-1-carboxylic-acid synthase, EC 2.2.1.9
   2-Oxoglutarate + H+ + Isochorismate → 2-Succinyl-5-enolpyruvyl-6-hydroxy-3-cyclohexene-1-carboxylate + CO2  (cytosol)
   Genes: 411462.6.1171.peg
Subsystem: Ubiquinone and other terpenoid-quinone biosynthesis

1. Acetyl-CoA:acetoacetyl-CoA transferase, alpha subunit (EC 2.8.3.8), EC 2.8.3.-
   Naphthyl-2-methyl-succinic acid + Succinyl-CoA ⇌ Naphthyl-2-methyl-succinyl-CoA + Succinate  (cytosol)
   Genes: 411462.6.peg.2
Subsystem: Naphthalene degradation

1. dTDP-4-dehydrorhamnose reductase, reversible, EC 1.1.1.133
   dTDP-4-dehydro-6-deoxy-L-mannose(2-) + H+ + NADPH ⇌ dTDP-L-rhamnose + NADP+  (cytosol)
   Genes: 411462.6.peg.2366 and 411462.6.peg.431
Subsystem: Lipopolysaccharide biosynthesis

1. hydrogen peroxide reductase (thioredoxin), EC 1.11.1.7
   Hydrogen peroxide + Reduced thioredoxin → 2 H2O + Oxidized thioredoxin  (cytosol)
   Genes: 411462.6.peg.300 or 411462.6.peg.347
Subsystem: ROS detoxification

1. Thiazole tautomerase (TenI)
   2-[(2R,5Z)-2-Carboxy-4-methylthiazol-5(2H)-ylidene]ethyl phosphate ⇌ 4-Methyl-5-[2-(phosphonooxy)ethyl]-1,3-thiazole-2-carboxylate  (cytosol)
   Genes: 411462.6.367_3.peg
Subsystem: Zeatin biosynthesis

1. Thioredoxin reductase (EC 1.8.1.9)
   H+ + NADPH + Oxidized thioredoxin ⇌ NADP+ + Reduced thioredoxin  (cytosol)
   Genes: 411462.6.peg.2510 or 411462.6.peg.301
Subsystem: Sulfur metabolism

1. tryptophan transaminase, EC 2.6.1.27
   2-Oxoglutarate + L-tryptophan ⇌ L-glutamate + Indolepyruvate  (cytosol)
   Genes: 411462.6.peg.2708
Subsystem: Tryptophan metabolism